One subsystem of Model Exported from COBRA Toolbox (hongzhonglu/yeast_GEM_multi_omics_analysis), a genome-scale metabolic model of Saccharomyces cerevisiae S288C: 24 reactions and 16 genes.

reaction | equation | compartment | EC | gene rule | PMID
adenosylmethionine decarboxylase | H+ + S-adenosyl-L-methionine => CO2 + S-adenosylmethioninamine | cytoplasm | - | SPE2 [YOL052C] | -
spermidine synthase | putrescine + S-adenosylmethioninamine => 5'-S-methyl-5'-thioadenosine + H+ + spermidine | cytoplasm | - | SPE3 [YPR069C] | -
deoxyhypusine synthase, cytosolic/mitochondrial | H2O + spermidine + ubiquinone-6 => 4-aminobutanal + trimethylenediamine + ubiquinol-6 | cytoplasm | - | DYS1 [YHR068W] | -
spermine synthase | S-adenosylmethioninamine + spermidine => 5'-S-methyl-5'-thioadenosine + H+ + spermine | cytoplasm | - | SPE4 [YLR146C] | -
poylamine oxidase | H2O + oxygen + spermine => 3-aminopropanal + hydrogen peroxide + spermidine | cytoplasm | - | FMS1 [YMR020W] | -
spermidine acetyltransferase | acetyl-CoA + spermidine => CoA + H+ + N(1)-acetylspermidine | cytoplasm | - | - | -
diamine transaminase | acetyl-CoA + spermine => CoA + H+ + N(1)-acetylspermine | cytoplasm | - | PAA1 [YDR071C] | -
amidase | 4-guanidinobutanamide + H2O => 4-guanidinobutanoic acid + ammonium | cytoplasm | - | AMD2 [YDR242W] or HER2 [YMR293C] | -
Aminobutyraldehyde dehydrogenase | 4-aminobutanal + H2O + NAD => gamma-aminobutyrate + 2 H+ + NADH | cytoplasm | - | ALD4 [YOR374W] | -
L-1-pyrroline-3-hydroxy-5-carboxylate dehydrogenase | 1-pyrroline-3-hydroxy-5-carboxylic acid + 2 H2O + NAD <=> erythro-4-hydroxy-L-glutamic acid + H+ + NADH | cytoplasm | - | PUT2 [YHR037W] | -
L-4-hydroxyglutamate semialdehyde dehydrogenase | H2O + L-4-hydroxyglutamic semialdehyde + NAD <=> erythro-4-hydroxy-L-glutamic acid + 2 H+ + NADH | cytoplasm | - | PUT2 [YHR037W] | -
L-erythro-4-hydroxyglutamate:2-oxoglutarate aminotransferase | 2-oxoglutarate + erythro-4-hydroxy-L-glutamic acid => 4-hydroxy-2-oxoglutarate + L-glutamate | cytoplasm | - | AAT2 [YLR027C] | -
glutamate 5-kinase | ATP + L-glutamate => ADP + L-gamma-glutamyl phosphate | cytoplasm | - | PRO1 [YDR300C] | -
glutamate-5-semialdehyde dehydrogenase | H+ + L-gamma-glutamyl phosphate + NADPH => L-glutamic 5-semialdehyde + NADP(+) + phosphate | cytoplasm | - | PRO2 [YOR323C] | -
L-glutamate 5-semialdehyde dehydratase | L-glutamic 5-semialdehyde <=> 1-pyrroline-5-carboxylate + H+ + H2O | cytoplasm | - | - | -
pyrroline-5-carboxylate reductase | 1-pyrroline-5-carboxylate + 2 H+ + NADPH => L-proline + NADP(+) | cytoplasm | - | PRO3 [YER023W] | -
L-erythro-4-hydroxyglutamate:2-oxoglutarate aminotransferase | 2-oxoglutarate + erythro-4-hydroxy-L-glutamic acid => 4-hydroxy-2-oxoglutarate + L-glutamate | cytoplasm | - | AAT2 [YLR027C] | -
ornithine decarboxylase | H+ + ornithine => CO2 + putrescine | cytoplasm | - | SPE1 [YKL184W] | -
ornithine transaminase | 2-oxoglutarate + ornithine => L-glutamate + L-glutamic 5-semialdehyde | cytoplasm | - | CAR2 [YLR438W] | -
L-1-pyrroline-3-hydroxy-5-carboxylate spontaneous conversion to L-4-hydroxyglutamate semialdehyde | 1-pyrroline-3-hydroxy-5-carboxylic acid + H+ + H2O => L-4-hydroxyglutamic semialdehyde | cytoplasm | - | - | -
R07420 | N-phosphocreatine => phosphate + creatinine | cytoplasm | - | - | -
ATP:L-arginine Nomega-phosphotransferase | ADP + H+ + N(omega)-phospho-L-arginine <=> ATP + L-arginine | cytoplasm | - | - | -
L-hydroxyproline reductase (NADP) | 1-pyrroline-3-hydroxy-5-carboxylic acid + 2 H+ + NADPH => NADP(+) + trans-4-hydroxy-L-proline | cytoplasm | - | PRO3 [YER023W] | -
trans-4-hydroxy-L-proline dehydrogenase | NAD + trans-4-hydroxy-L-proline <=> 1-pyrroline-3-hydroxy-5-carboxylic acid + 2 H+ + NADH | cytoplasm | - | PRO3 [YER023W] | -

Genes: SPE2, AMD2, HER2, ALD4, DYS1, PRO1, PRO2, PUT2, AAT2, PRO3, SPE1, CAR2, FMS1, SPE3, SPE4, PAA1

Subsystem: Arginine and proline metabolism